bin88.mdl (vicru93/Community-scale-metabolic-modelling-in-AD): Folate biosynthesis
Organism: an organism or community that the file does not name
15 reactions and 22 genes.
The model file names no subsystems; reactions are grouped by the subsystem or pathway that their identifiers have in BiGG, VMH, KEGG or MetaCyc, so a group may be only a fragment of its pathway.

reaction | equation | compartment | EC | gene rule | PMID
rxn02503_c0: ATP:2-amino-4-hydroxy-6-hydroxymethyl-7,8-dihydropteridine 6'-pyrophosphotransferase | ATP + 6-hydroxymethyl dihydropterin → AMP + H+ + 2-Amino-4-hydroxy-6-hydroxymethyl-7-8-dihydropteridinediphosphate | cytosol | 2.7.6.3 | bin88.fa_assembly.RAST.CDS.1287_mRNA and bin88.fa_assembly.RAST.CDS.1287 | -
rxn02201_c0: 2-amino-4-hydroxy-6-hydroxymethyl-7,8-dihydropteridine-diphosphate:4-aminobenzoate 2-amino-4-hydroxydihydropteridine-6-methenyltransferase | ABEE + 2-Amino-4-hydroxy-6-hydroxymethyl-7-8-dihydropteridinediphosphate → PPi + H+ + Dihydropteroate | cytosol | 2.5.1.15 | (bin88.fa_assembly.RAST.CDS.1240 and bin88.fa_assembly.RAST.CDS.1240_mRNA) or (bin88.fa_assembly.RAST.CDS.1287_mRNA and bin88.fa_assembly.RAST.CDS.1287) | -
rxn02200_c0: 2-amino-4-hydroxy-6-hydroxymethyl-7,8-dihydropteridine:4-aminobenzoate 2-amino-4-hydroxydihydropteridine-6-methenyltransferase | ABEE + 6-hydroxymethyl dihydropterin ⇌ H2O + Dihydropteroate | cytosol | 2.5.1.15 | (bin88.fa_assembly.RAST.CDS.1240 and bin88.fa_assembly.RAST.CDS.1240_mRNA) or (bin88.fa_assembly.RAST.CDS.1287_mRNA and bin88.fa_assembly.RAST.CDS.1287) | -
rxn01603_c0: 7,8-dihydropteroate:L-glutamate ligase (ADP-forming) | ATP + L-Glutamate + Dihydropteroate → ADP + Phosphate + H+ + Dihydrofolate | cytosol | 6.3.2.17, 6.3.2.12 | bin88.fa_assembly.RAST.CDS.442 | -
rxn01257_c0: chorismate:L-glutamine aminotransferase | L-Glutamine + Chorismate ⇌ L-Glutamate + ADC | cytosol | 2.6.1.85 | bin88.fa_assembly.RAST.CDS.2875_mRNA and bin88.fa_assembly.RAST.CDS.2875 | -
rxn00689_c0: Tetrahydrofolate:L-glutamate gamma-ligase (ADP-forming) | ATP + L-Glutamate + Tetrahydrofolate → ADP + Phosphate + H+ + THF-L-glutamate | cytosol | 6.3.2.17 | bin88.fa_assembly.RAST.CDS.442 | -
rxn00302_c0: GTP 8,9-hydrolase | H2O + GTP → Formamidopyrimidine nucleoside triphosphate | cytosol | 3.5.4.16 | bin88.fa_assembly.RAST.CDS.1765 | -
rxn03419_c0: formamidopyrimidine nucleoside triphosphate amidohydrolase | H2O + Formamidopyrimidine nucleoside triphosphate ⇌ Formate + H+ + 2,5-Diaminopyrimidine nucleoside triphosphate | cytosol | 3.5.4.16 | bin88.fa_assembly.RAST.CDS.1765 | -
rxn03421_c0: 2,5-Diaminopyrimidine nucleoside triphosphate mutase | 2,5-Diaminopyrimidine nucleoside triphosphate ⇌ 2,5-Diamino-6-(5'-triphosphoryl-3',4'-trihydroxy-2'-oxopentyl)- amino-4-oxopyrimidine | cytosol | 3.5.4.16 | bin88.fa_assembly.RAST.CDS.1765 or (bin88.fa_assembly.RAST.CDS.438 and bin88.fa_assembly.RAST.CDS.438_mRNA) | -
rxn03174_c0: 2-Amino-4-hydroxy-6-(erythro-1,2,3-trihydroxypropyl) dihydropteridine triphosphate hydrolase | 2,5-Diamino-6-(5'-triphosphoryl-3',4'-trihydroxy-2'-oxopentyl)- amino-4-oxopyrimidine → H2O + 7,8-Dihydroneopterin 3'-triphosphate | cytosol | 3.5.4.16 | bin88.fa_assembly.RAST.CDS.1765 | -
rxn02986_c0: 2-amino-4-hydroxy-6-(erythro-1,2,3-trihydroxypropyl) dihydropteridine triphosphate lyase | 7,8-Dihydroneopterin 3'-triphosphate ⇌ Triphosphate + 6-Pyruvoyltetrahydropterin | cytosol | 4.2.3.12 | bin88.fa_assembly.RAST.CDS.2085_mRNA and bin88.fa_assembly.RAST.CDS.2085 | -
rxn03167_c0: 2-Amino-4-hydroxy-6-(erythro-1,2,3-trihydroxypropyl) dihydropteridine triphosphate phosphohydrolase (alkaline optimum) | 3 H2O + 7,8-Dihydroneopterin 3'-triphosphate → 3 Phosphate + 3 H+ + Dihydroneopterin | cytosol | 3.1.3.1 | bin88.fa_assembly.RAST.CDS.1687_mRNA and bin88.fa_assembly.RAST.CDS.1687 and bin88.fa_assembly.RAST.CDS.2011 and bin88.fa_assembly.RAST.CDS.2011_mRNA | -
rxn07436_c0: 7-aminomethyl-7-carbaguanine:NADP+ oxidoreductase | 2 NADP + Base Q ⇌ 2 NADPH + 3 H+ + 7-Cyano-7-deazaguanine | cytosol | 1.7.1.13 | bin88.fa_assembly.RAST.CDS.2554 and bin88.fa_assembly.RAST.CDS.2554_mRNA | -
rxn39964_c0: 6-carboxy-5,6,7,8-tetrahydropterin ammonia-lyase | H+ + 2-amino-4-oxo-3,4,5,6,7,8-hexahydropteridine-6-carboxylate → NH3 + 2-amino-4-oxo-4,7-dihydro-3H-pyrrolo[2,3-d]pyrimidine-5-carboxylate | cytosol | 4.3.99.3 | bin88.fa_assembly.RAST.CDS.1253 and bin88.fa_assembly.RAST.CDS.1253_mRNA | -
rxn16824_c0: 7-carboxy-7-carbaguanine:ammonia ligase (ADP-forming) | ATP + NH3 + 2-amino-4-oxo-4,7-dihydro-3H-pyrrolo[2,3-d]pyrimidine-5-carboxylate → H2O + ADP + Phosphate + H+ + 7-Cyano-7-deazaguanine | cytosol | 6.3.4.20 | bin88.fa_assembly.RAST.CDS.1713_mRNA and bin88.fa_assembly.RAST.CDS.1713 | -

Genes: bin88.fa_assembly.RAST.CDS.1240, bin88.fa_assembly.RAST.CDS.1240_mRNA, bin88.fa_assembly.RAST.CDS.1287_mRNA, bin88.fa_assembly.RAST.CDS.1287, bin88.fa_assembly.RAST.CDS.1765, bin88.fa_assembly.RAST.CDS.438, bin88.fa_assembly.RAST.CDS.438_mRNA, bin88.fa_assembly.RAST.CDS.2085_mRNA, bin88.fa_assembly.RAST.CDS.2085, bin88.fa_assembly.RAST.CDS.1687_mRNA, bin88.fa_assembly.RAST.CDS.1687, bin88.fa_assembly.RAST.CDS.2011, bin88.fa_assembly.RAST.CDS.2011_mRNA, bin88.fa_assembly.RAST.CDS.2875_mRNA, bin88.fa_assembly.RAST.CDS.2875, bin88.fa_assembly.RAST.CDS.442, bin88.fa_assembly.RAST.CDS.2554, bin88.fa_assembly.RAST.CDS.2554_mRNA, bin88.fa_assembly.RAST.CDS.1713_mRNA, bin88.fa_assembly.RAST.CDS.1713, bin88.fa_assembly.RAST.CDS.1253, bin88.fa_assembly.RAST.CDS.1253_mRNA